Glyoxylate and dicarboxylate metabolism in Salmonella enterica subsp enterica serovar Heidelberg str SL486
Subsystem of AGORA2 Salmonella enterica subsp enterica serovar Heidelberg str SL486, a genome-scale metabolic model of Salmonella enterica subsp enterica serovar Heidelberg str SL486, version 2.01. It holds 13 reactions and 35 genes.

1. 2-Hydroxy-3-oxoadipate glyoxylate-lyase (carboxylating)
   2-Hydroxy-3-oxoadipate + CO2 <-> 2-Oxoglutarate + glyoxylate + H+  (cytosol)
   Genes: SEHB_RS10400

2. glyoxalate carboligase, EC 4.1.1.47
   2 glyoxylate + H+ -> 2-Hydroxy-3-oxopropanoate + CO2  (cytosol)
   Genes: SEHB_RS01625 or WP_001096865.1

3. hydroxypyruvate isomerase, EC 5.3.1.22
   3-hydroxypyruvate <-> 2-Hydroxy-3-oxopropanoate  (cytosol)
   Genes: WP_001136888.1 or SEHB_RS01630 or WP_000943590.1 or SEHB_RS11430

4. tartronate semialdehyde reductase irreversible
   2-Hydroxy-3-oxopropanoate + H+ + NADH -> D-glycerate + NAD+  (cytosol)
   Genes: (WP_000765810.1 or WP_000178106.1 or SEHB_RS13220 or SEHB_RS01635) or (SEHB_RS13220 or WP_000178106.1 or SEHB_RS01635 or WP_000765810.1)

5. Glycerate Kinase, EC 2.7.1.165, 2.7.1.31
   ATP + D-glycerate -> D-Glycerate 2-phosphate + ADP + H+  (cytosol)
   Genes: SEHB_RS04360 or SEHB_RS13770

6. tartronate semialdehyde reductase, NADP, EC 1.1.1.60
   2-Hydroxy-3-oxopropanoate + H+ + NADPH <-> D-glycerate + NADP+  (cytosol)
   Genes: (SEHB_RS01635 or SEHB_RS13220 or WP_000178106.1 or WP_000765810.1) or (SEHB_RS01635 or WP_000178106.1 or SEHB_RS13220 or WP_000765810.1)

7. Glyoxylate Oxidase
   glyoxylate + H2O + NAD+ -> 2 H+ + NADH + oxalate(2-)  (cytosol)
   Genes: WP_000153505.1 or WP_000183988.1 or WP_001097680.1 or SEHB_RS12625

8. Glyoxylate synthase, reversible, EC 2.3.3.9
   CoA + H+ + L-malate <-> Acetyl-CoA + glyoxylate + H2O  (cytosol)
   Genes: SEHB_RS15320

9. formamidase, EC 3.5.1.49
   Formamide + H2O -> Formate + Ammonium  (cytosol)

10. Formate Dehydrogenase, EC 1.2.1.2
   Formate + NAD+ -> CO2 + NADH  (cytosol)
   Genes: SEHB_RS04965 or (SEHB_RS04980 or SEHB_RS04975) or SEHB_RS04970 or (SEHB_RS18025 or SEHB_RS18030) or SEHB_RS18040 or SEHB_RS18035 or SEHB_RS18020

11. lacaldehyde reductase (S-propane-1,2-diol forming), EC 1.1.1.77
   H+ + (S)-lactaldehyde + NADH <-> (S)-propane-1,2-diol + NAD+  (cytosol)
   Genes: (WP_000013557.1 or SEHB_RS11765 or WP_000009250.1) or (WP_000013557.1 or SEHB_RS11765 or WP_000009250.1)

12. Phosphoglycolate Phosphatase, EC 3.1.3.18
   2-phosphonatoglycolate(3-) + H2O -> glycolate + phosphate  (cytosol)
   Genes: SEHB_RS07040 or WP_000359657.1

13. L(+)-tartrate dehydratase, EC 4.2.1.32
   L-tartrate -> H2O + Oxaloacetate  (cytosol)
   Genes: SEHB_RS21510 or (SEHB_RS21515 or SEHB_RS02850)

Genes: SEHB_RS10400, SEHB_RS04965, SEHB_RS04980, SEHB_RS04975, SEHB_RS04970, SEHB_RS18025, SEHB_RS18030, SEHB_RS18040, SEHB_RS18035, SEHB_RS18020, SEHB_RS01625, WP_001096865.1, WP_000153505.1, WP_000183988.1, WP_001097680.1, SEHB_RS12625, SEHB_RS15320, SEHB_RS04360, SEHB_RS13770, WP_001136888.1, SEHB_RS01630, WP_000943590.1, SEHB_RS11430, WP_000013557.1, SEHB_RS11765, WP_000009250.1, SEHB_RS07040, WP_000359657.1, SEHB_RS21510, SEHB_RS21515, SEHB_RS02850, WP_000765810.1, WP_000178106.1, SEHB_RS13220, SEHB_RS01635